iCN718 strain model 470.2674: Glycine, serine and threonine metabolism
Organism: Acinetobacter baumannii strain 470.2674
20 reactions and 36 genes.

- L-Aspartate + ATP C10H12N5O13P3 → 4-Phospho-L-aspartate + ADP C10H12N5O10P2 in the cytosol. Aspartate kinase (EC 2.7.2.4), encoded by ABAYE2596.
- 4-Phospho-L-aspartate + H+ + NADPH → L-Aspartate 4-semialdehyde + NADP+ + Phosphate in the cytosol. Aspartate-semialdehyde dehydrogenase (EC 1.2.1.11), encoded by ABAYE3348.
- ATP C10H12N5O13P3 + L-Homoserine → ADP C10H12N5O10P2 + H+ + O-Phospho-L-homoserine in the cytosol. Homoserine kinase (EC 2.7.1.39), encoded by ABAYE0244.
- H2O + O-Phospho-L-homoserine → Phosphate + L-Threonine in the cytosol. Threonine synthase (EC 4.2.3.1), encoded by ABAYE3531.
- L-Threonine → 2-Oxobutanoate + Ammonium in the cytosol. L-threonine deaminase (EC 4.3.1.19), encoded by ABAYE0691 or ABAYE1083 or ABAYE1649.
- ATP C10H12N5O13P3 + L-Threonine + TRNA(Thr) → AMP C10H12N5O7P + Diphosphate + L-Threonyl-tRNA(Thr) in the cytosol. Threonyl-tRNA synthetase (EC 6.1.1.3), encoded by ABAYE3169.
- 3-Phospho-D-glycerate + NAD+ → 3-Phosphohydroxypyruvate + H+ + NADH in the cytosol. Phosphoglycerate dehydrogenase (EC 1.1.1.95), encoded by ABAYE0332.
- 3-Phosphohydroxypyruvate + L-Glutamate → 2-Oxoglutarate + O-Phospho-L-serine in the cytosol. Phosphoserine transaminase (EC 2.6.1.52), encoded by ABAYE0877.
- L-2,4-Diaminobutanoate + 2-Oxoglutarate + 2 H+ → L-Aspartate 4-semialdehyde + L-Glutamate in the cytosol. DABAAT (EC 2.6.1.76), encoded by ABAYE1026.
- H2O + O-Phospho-L-serine → Phosphate + L-Serine in the cytosol. Phosphoserine phosphatase (L-serine) (EC 3.1.3.3), encoded by ABAYE0098.
- L-Serine ⇌ Ammonium + Pyruvate in the cytosol. L-serine deaminase (EC 4.3.1.15, 4.3.1.17, 4.3.1.19), encoded by ABAYE2377 or (ABAYE0691 or ABAYE1083 or ABAYE1649).
- D-Serine ⇌ Ammonium + Pyruvate in the cytosol. D-serine deaminase (EC 4.3.1.18), encoded by ABAYE2819.
- ATP C10H12N5O13P3 + L-Serine + TRNA(Ser) → AMP C10H12N5O7P + Diphosphate + L-Seryl-tRNA(Ser) in the cytosol. Seryl-tRNA synthetase (EC 6.1.1.11), encoded by ABAYE0757.
- L-Serine + 5,6,7,8-Tetrahydrofolate ⇌ Glycine + H2O + 5,10-Methylenetetrahydrofolate in the cytosol. Glycine hydroxymethyltransferase, reversible (EC 2.1.2.1), encoded by ABAYE2577 or ABAYE2646.
- ATP C10H12N5O13P3 + Glycine + TRNA(Gly) → AMP C10H12N5O7P + Glycyl-tRNA(Gly) + Diphosphate in the cytosol. Glycyl-tRNA synthetase (EC 6.1.1.14), encoded by ABAYE0367 and ABAYE0368.
- Dihydrolipoyl carrier protein LarG + NAD+ → H+ + Lipoyl carrier protein LarG + NADH in the cytosol. Dihydrolipoamide dehydrogenase, encoded by ABAYE0505 or ABAYE0782 or ABAYE1945.
- Betaine aldehyde + H2O + NAD+ → Glycine betaine + 2 H+ + NADH in the cytosol. Betaine-aldehyde dehydrogenase (EC 1.2.1.8), encoded by ABAYE1066 or ABAYE2867.
- Betaine aldehyde + FAD + H2O → FADH2 + Glycine betaine + 2 H+ in the cytosol. BEF, encoded by ABAYE2868.
- Aminoacetone + O2 ⇌ Hydrogen peroxide + Methylglyoxal + Ammonia in the cytosol. CAOPT, encoded by tynA [ABAYE1710].
- H+ + Methylglyoxal + NADPH → Acetol cytosol + NADP+ in the cytosol. Aldose reductase (methylglyoxal) (EC 1.1.1, 1.1.1.-), encoded by ABAYE0043 or ABAYE0109 or ABAYE0479 or ABAYE1356 or ABAYE2589 or ABAYE2607 or ABAYE2613 or ABAYE2845 or ABAYE3187 or ABAYE3378.

Genes: ABAYE2596, ABAYE3348, ABAYE0244, ABAYE3531, ABAYE0332, ABAYE0505, ABAYE0782, ABAYE1945, ABAYE2377, ABAYE0691, ABAYE1083, ABAYE1649, ABAYE3169, ABAYE0757, ABAYE0367, ABAYE0368, ABAYE1026, ABAYE1066, ABAYE2867, ABAYE0043, ABAYE0109, ABAYE0479, ABAYE1356, ABAYE2589, ABAYE2607, ABAYE2613, ABAYE2845, ABAYE3187, ABAYE3378, ABAYE2819, ABAYE2868, tynA, ABAYE2577, ABAYE2646, ABAYE0098, ABAYE0877